Peptidoglycan biosynthesis in an organism or community that the file does not name
Subsystem of Pseudomonas_A_stutzeri_MAG_01__testmultiplegenomes_RAST_fbamodel_SEED_model (TheMEMOLab/SalmonMicrobialGenomeAtlas_SMGA), a genome-scale metabolic model of an organism or community that the file does not name. It holds 7 reactions and 6 genes.
The model file names no subsystems; reactions are grouped by the subsystem or pathway that their identifiers have in BiGG, VMH, KEGG or MetaCyc, so a group may be only a fragment of its pathway.

1. UDP-N-acetylmuramoyl-L-alanyl-D-glutamyl-L-lysine:alanyl-D-alanine (rxn03141_c0), EC 6.3.2.10
   ATP + Ala-Ala + UDP-N-acetylmuramoyl-L-alanyl-gamma-D-glutamyl-L-lysine => ADP + Phosphate + H+ + UDPMurAc(oyl-L-Ala-D-gamma-Glu-L-Lys-D-Ala-D-Ala)  (cytosol_0)
   Genes: Pseudomonas_A_stutzeri_MAG_01__testmultiplegenomes.RAST.CDS.146

2. UDPMurAcoyl L Ala D gamma Glu L Lys D Ala D Ala undecaprenyl phosphate phospho N acetylmuramoyl pentapeptide transferase (rxn03903_c0), EC 2.7.8.13
   Undecaprenylphosphate + UDPMurAc(oyl-L-Ala-D-gamma-Glu-L-Lys-D-Ala-D-Ala) <=> UMP + MurAc(oyl-L-Ala-D-gamma-Glu-L-Lys-D-Ala-D-Ala)-diphospho- undecaprenol  (cytosol_0)
   Genes: Pseudomonas_A_stutzeri_MAG_01__testmultiplegenomes.RAST.CDS.147

3. UDP N acetylmuramoyl L alanyl gamma D glutamyl meso 2 6 diaminopimeloyl D alanyl D alanine undecaprenyl phosphate phospho N acetylmuramoyl pentapeptide transferase (rxn03904_c0), EC 2.7.8.13
   Undecaprenylphosphate + UDP-N-acetylmuramoyl-L-alanyl-D-glutamyl-6-carboxy-L-lysyl-D-alanyl- D-alanine <=> UMP + Undecaprenyl-diphospho-N-acetylmuramoyl-L-alanyl-D-glutamyl-meso-2-6-diaminopimeloyl-D-alanyl-D-alanine  (cytosol_0)
   Genes: Pseudomonas_A_stutzeri_MAG_01__testmultiplegenomes.RAST.CDS.147

4. UDP N acetyl D glucosamine undecaprenyl diphospho N acetylmuramoyl L alanyl gamma D glutamyl meso 2 6 diaminopimeloyl D alanyl D alanine 4 beta N acetylglucosaminlytransferase (rxn03408_c0), EC 2.4.1.227
   UDP-N-acetylglucosamine + Undecaprenyl-diphospho-N-acetylmuramoyl-L-alanyl-D-glutamyl-meso-2-6-diaminopimeloyl-D-alanyl-D-alanine <=> UDP + Undecaprenyl-diphospho-N-acetylmuramoyl--N-acetylglucosamine-L-ala-D-glu-meso-2-6-diaminopimeloyl-D-ala-D-ala  (cytosol_0)
   Genes: Pseudomonas_A_stutzeri_MAG_01__testmultiplegenomes.RAST.CDS.150

5. UDP N acetyl D glucosamine N acetyl alpha D muramyloyl L Ala gamma D Glu L Lys D Ala D Ala diphosphoundecaprenol 4 beta N acetylglucosaminlytransferase (rxn03933_c0), EC 2.4.1.227
   UDP-N-acetylglucosamine + MurAc(oyl-L-Ala-D-gamma-Glu-L-Lys-D-Ala-D-Ala)-diphospho- undecaprenol <=> UDP + Undecaprenyl-diphospho-N-acetylmuramoyl-(N-acetylglucosamine)-L-alanyl-gamma-D-glutamyl-L-lysyl-D-alanyl-D-alanine  (cytosol_0)
   Genes: Pseudomonas_A_stutzeri_MAG_01__testmultiplegenomes.RAST.CDS.150

6. Undecaprenyl diphospho N acetylmuramoyl N acetylglucosamine L alanyl gamma D glutamyl L lysyl D alanyl D alanine ammonia ligase ADP forming (rxn03407_c0), EC 6.3.5.-
   ATP + NH3 + Undecaprenyl-diphospho-N-acetylmuramoyl-(N-acetylglucosamine)-L-alanyl-gamma-D-glutamyl-L-lysyl-D-alanyl-D-alanine => ADP + Phosphate + H+ + Undecaprenyl-diphospho-N-acetylmuramoyl-(N-acetylglucosamine)-L-alanyl-D-isoglutaminyl-L-lysyl-D-alanyl-D-alanine  (cytosol_0)
   Genes: Pseudomonas_A_stutzeri_MAG_01__testmultiplegenomes.RAST.CDS.2970

7. Undecaprenyl-diphosphate phosphohydrolase (rxn03901_c0), EC 3.6.1.27
   H2O + Bactoprenyl diphosphate => Phosphate + 2 H+ + Undecaprenylphosphate  (cytosol_0)
   Genes: Pseudomonas_A_stutzeri_MAG_01__testmultiplegenomes.RAST.CDS.1244 or Pseudomonas_A_stutzeri_MAG_01__testmultiplegenomes.RAST.CDS.2098

Genes: Pseudomonas_A_stutzeri_MAG_01__testmultiplegenomes.RAST.CDS.150, Pseudomonas_A_stutzeri_MAG_01__testmultiplegenomes.RAST.CDS.147, Pseudomonas_A_stutzeri_MAG_01__testmultiplegenomes.RAST.CDS.2970, Pseudomonas_A_stutzeri_MAG_01__testmultiplegenomes.RAST.CDS.146, Pseudomonas_A_stutzeri_MAG_01__testmultiplegenomes.RAST.CDS.1244, Pseudomonas_A_stutzeri_MAG_01__testmultiplegenomes.RAST.CDS.2098